A KEGG organism pathway
Organism: Pantoea ananatis AJ13355 (Prokaryotes > Bacteria > Enterobacteria > Pantoea)
The steps and any description are KEGG's general ones. This genome's genes are matched to them by orthology.

## Reaction sequence 1
1) Pyruvate => (S)-2-Acetolactate. (S)-2-Acetolactate + CO2 <=> 2 Pyruvate (R00226, EC 2.2.1.6). Catalysed by acetolactate synthase I/II/III large subunit: ilvI (PAJ_0054), ilvG (PAJ_3047), budB (PAJ_p0040); acetolactate synthase I/III small subunit: ilvH (PAJ_0055); acetolactate synthase II small subunit: ilvM (PAJ_3046).
2) (S)-2-Acetolactate <=> 3-Hydroxy-3-methyl-2-oxobutanoic acid (R05071, EC 1.1.1.86). Catalysed by ketol-acid reductoisomerase: ilvC (PAJ_3041).
3) 3-Hydroxy-3-methyl-2-oxobutanoic acid => (R)-2,3-Dihydroxy-3-methylbutanoate. (R)-2,3-Dihydroxy-3-methylbutanoate + NADP+ <=> 3-Hydroxy-3-methyl-2-oxobutanoic acid + NADPH + H+ (R04440, EC 1.1.1.86). Catalysed by ketol-acid reductoisomerase: ilvC.
* Alternative to steps 2-3: (S)-2-Acetolactate => (R)-2,3-Dihydroxy-3-methylbutanoate. (R)-2,3-Dihydroxy-3-methylbutanoate + NADP+ <=> (S)-2-Acetolactate + NADPH + H+ (R04439, EC 1.1.1.86). Catalysed by ketol-acid reductoisomerase: ilvC.
4) (R)-2,3-Dihydroxy-3-methylbutanoate => 3-Methyl-2-oxobutanoic acid. (R)-2,3-Dihydroxy-3-methylbutanoate <=> 3-Methyl-2-oxobutanoic acid + H2O (R04441, EC 4.2.1.9). Catalysed by dihydroxy-acid dehydratase: ilvD (PAJ_3044).
5) 3-Methyl-2-oxobutanoic acid <=> L-Valine. L-Valine + 2-Oxoglutarate <=> 3-Methyl-2-oxobutanoic acid + L-Glutamate (R01214, EC 2.6.1.42). Catalysed by branched-chain amino acid aminotransferase: ilvE (PAJ_3045).
6) New starting compound: 2-Oxobutanoate => (S)-2-Aceto-2-hydroxybutanoate. Pyruvate + 2-Oxobutanoate <=> (S)-2-Aceto-2-hydroxybutanoate + CO2 (R08648, EC 2.2.1.6). Catalysed by acetolactate synthase I/II/III large subunit: ilvI, ilvG, budB; acetolactate synthase I/III small subunit: ilvH; acetolactate synthase II small subunit: ilvM.
7) (S)-2-Aceto-2-hydroxybutanoate <=> (R)-3-Hydroxy-3-methyl-2-oxopentanoate (R05069, EC 1.1.1.86). Catalysed by ketol-acid reductoisomerase: ilvC.
8) (R)-3-Hydroxy-3-methyl-2-oxopentanoate => (R)-2,3-Dihydroxy-3-methylpentanoate. (R)-2,3-Dihydroxy-3-methylpentanoate + NADP+ <=> (R)-3-Hydroxy-3-methyl-2-oxopentanoate + NADPH + H+ (R05068, EC 1.1.1.86). Catalysed by ketol-acid reductoisomerase: ilvC.
9) (R)-2,3-Dihydroxy-3-methylpentanoate => (S)-3-Methyl-2-oxopentanoic acid. (R)-2,3-Dihydroxy-3-methylpentanoate <=> (S)-3-Methyl-2-oxopentanoic acid + H2O (R05070, EC 4.2.1.9). Catalysed by dihydroxy-acid dehydratase: ilvD.
10) (S)-3-Methyl-2-oxopentanoic acid <=> L-Isoleucine. L-Isoleucine + 2-Oxoglutarate <=> (S)-3-Methyl-2-oxopentanoic acid + L-Glutamate (R02199, EC 2.6.1.42). Catalysed by branched-chain amino acid aminotransferase: ilvE.

## Reaction sequence 2
1) L-Aspartate => 4-Phospho-L-aspartate. ATP + L-Aspartate <=> ADP + 4-Phospho-L-aspartate (R00480, EC 2.7.2.4). Catalysed by aspartate kinase: lysC (PAJ_3407); bifunctional aspartokinase / homoserine dehydrogenase 1: thrA (PAJ_0001); bifunctional aspartokinase / homoserine dehydrogenase 2: metL (PAJ_3066).
2) 4-Phospho-L-aspartate => L-Aspartate 4-semialdehyde. L-Aspartate 4-semialdehyde + Orthophosphate + NADP+ <=> 4-Phospho-L-aspartate + NADPH + H+ (R02291, EC 1.2.1.11). Catalysed by aspartate-semialdehyde dehydrogenase: asd (PAJ_2926).
3) L-Aspartate 4-semialdehyde => (2S,4S)-4-Hydroxy-2,3,4,5-tetrahydrodipicolinate. L-Aspartate 4-semialdehyde + Pyruvate <=> (2S,4S)-4-Hydroxy-2,3,4,5-tetrahydrodipicolinate + H2O (R10147, EC 4.3.3.7). Catalysed by 4-hydroxy-tetrahydrodipicolinate synthase: dapA (PAJ_0921), dapA (PAJ_1854), dapA (PAJ_2095), dapA (PAJ_3691).
4) (2S,4S)-4-Hydroxy-2,3,4,5-tetrahydrodipicolinate => 2,3,4,5-Tetrahydrodipicolinate. 2,3,4,5-Tetrahydrodipicolinate + NAD+ + H2O <=> (2S,4S)-4-Hydroxy-2,3,4,5-tetrahydrodipicolinate + NADH + H+ (R04198, EC 1.17.1.8). Catalysed by 4-hydroxy-tetrahydrodipicolinate reductase: dapB (PAJ_0019). Alternatively: 2,3,4,5-Tetrahydrodipicolinate + NADP+ + H2O <=> (2S,4S)-4-Hydroxy-2,3,4,5-tetrahydrodipicolinate + NADPH + H+ (R04199, EC 1.17.1.8). Catalysed by 4-hydroxy-tetrahydrodipicolinate reductase: dapB.
5) 2,3,4,5-Tetrahydrodipicolinate => N-Succinyl-2-L-amino-6-oxoheptanedioate. Succinyl-CoA + 2,3,4,5-Tetrahydrodipicolinate + H2O <=> CoA + N-Succinyl-2-L-amino-6-oxoheptanedioate (R04365, EC 2.3.1.117). Catalysed by 2,3,4,5-tetrahydropyridine-2,6-dicarboxylate N-succinyltransferase: dapD (PAJ_0135).
6) N-Succinyl-2-L-amino-6-oxoheptanedioate => N-Succinyl-LL-2,6-diaminoheptanedioate. N-Succinyl-LL-2,6-diaminoheptanedioate + 2-Oxoglutarate <=> N-Succinyl-2-L-amino-6-oxoheptanedioate + L-Glutamate (R04475, EC 2.6.1.17). Catalysed by acetylornithine/N-succinyldiaminopimelate aminotransferase: argD (PAJ_2880).
7) N-Succinyl-LL-2,6-diaminoheptanedioate => LL-2,6-Diaminoheptanedioate. N-Succinyl-LL-2,6-diaminoheptanedioate + H2O <=> Succinate + LL-2,6-Diaminoheptanedioate (R02734, EC 3.5.1.18). Catalysed by succinyl-diaminopimelate desuccinylase: dapE (PAJ_2088), argE (PAJ_3647).
8) LL-2,6-Diaminoheptanedioate <=> meso-2,6-Diaminoheptanedioate (R02735, EC 5.1.1.7). Catalysed by diaminopimelate epimerase: dapF (PAJ_3325).
9) meso-2,6-Diaminoheptanedioate => L-Lysine. meso-2,6-Diaminoheptanedioate <=> L-Lysine + CO2 (R00451, EC 4.1.1.20). Catalysed by diaminopimelate decarboxylase: lysA (PAJ_2397).

## Reaction sequence 3 (genes listed for only part of it)
1) L-Aspartate => 4-Phospho-L-aspartate. Reaction R00480 (lysC, thrA, metL), as in step 1 of reaction sequence 2.
2) 4-Phospho-L-aspartate => L-Aspartate 4-semialdehyde. Reaction R02291 (asd), as in step 2 of reaction sequence 2.
3) L-Aspartate 4-semialdehyde => L-Homoserine. L-Homoserine + NAD+ <=> L-Aspartate 4-semialdehyde + NADH + H+ (R01773, EC 1.1.1.3). Catalysed by bifunctional aspartokinase / homoserine dehydrogenase 1: thrA; bifunctional aspartokinase / homoserine dehydrogenase 2: metL. Alternatively: L-Homoserine + NADP+ <=> L-Aspartate 4-semialdehyde + NADPH + H+ (R01775, EC 1.1.1.3). Catalysed by bifunctional aspartokinase / homoserine dehydrogenase 1: thrA; bifunctional aspartokinase / homoserine dehydrogenase 2: metL.
4) L-Homoserine => O-Succinyl-L-homoserine. Succinyl-CoA + L-Homoserine <=> CoA + O-Succinyl-L-homoserine (R01777, EC 2.3.1.46). Catalysed by homoserine O-succinyltransferase/O-acetyltransferase: metA (PAJ_3392).
5) O-Succinyl-L-homoserine => L-Cystathionine. O-Succinyl-L-homoserine + L-Cysteine <=> L-Cystathionine + Succinate (R03260, EC 2.5.1.48). Catalysed by cystathionine gamma-synthase: metB (PAJ_3067).
6) From the product of step 3: L-Homoserine => O-Phospho-L-homoserine. ATP + L-Homoserine <=> ADP + O-Phospho-L-homoserine (R01771, EC 2.7.1.39). Catalysed by homoserine kinase: thrB (PAJ_0002).
7) O-Phospho-L-homoserine => L-Cystathionine. Reaction R13363. No gene is listed for this step.
8) L-Cystathionine => L-Homocysteine. L-Cystathionine + H2O <=> L-Homocysteine + Ammonia + Pyruvate (R01286, EC 4.4.1.13). Catalysed by cysteine-S-conjugate beta-lyase: metC (PAJ_2597); cysteine-S-conjugate beta-lyase: patB (PAJ_1529).
9) L-Homocysteine => L-Methionine. 5-Methyltetrahydrofolate + L-Homocysteine <=> Tetrahydrofolate + L-Methionine (R00946, EC 2.1.1.13). Catalysed by 5-methyltetrahydrofolate--homocysteine methyltransferase: metH (PAJ_3401). Alternatively: 5-Methyltetrahydropteroyltri-L-glutamate + L-Homocysteine <=> Tetrahydropteroyltri-L-glutamate + L-Methionine (R04405, EC 2.1.1.14). Catalysed by 5-methyltetrahydropteroyltriglutamate--homocysteine methyltransferase: metE (PAJ_0967), metE (PAJ_3346).

## Reaction sequence 4
1) 5-Phospho-alpha-D-ribose 1-diphosphate => 1-(5-Phospho-D-ribosyl)-ATP. 1-(5-Phospho-D-ribosyl)-ATP + Diphosphate <=> ATP + 5-Phospho-alpha-D-ribose 1-diphosphate (R01071, EC 2.4.2.17). Catalysed by ATP phosphoribosyltransferase: hisG (PAJ_1764).
2) 1-(5-Phospho-D-ribosyl)-ATP => Phosphoribosyl-AMP. 1-(5-Phospho-D-ribosyl)-ATP + H2O <=> Phosphoribosyl-AMP + Diphosphate (R04035, EC 3.6.1.31). Catalysed by phosphoribosyl-AMP cyclohydrolase / phosphoribosyl-ATP pyrophosphohydrolase: hisI (PAJ_1772).
3) Phosphoribosyl-AMP => 5-(5-Phospho-D-ribosylaminoformimino)-1-(5-phosphoribosyl)-imidazole-4-carboxamide. Phosphoribosyl-AMP + H2O <=> 5-(5-Phospho-D-ribosylaminoformimino)-1-(5-phosphoribosyl)-imidazole-4-carboxamide (R04037, EC 3.5.4.19). Catalysed by phosphoribosyl-AMP cyclohydrolase / phosphoribosyl-ATP pyrophosphohydrolase: hisI.
4) 5-(5-Phospho-D-ribosylaminoformimino)-1-(5-phosphoribosyl)-imidazole-4-carboxamide <=> N-(5'-Phospho-D-1'-ribulosylformimino)-5-amino-1-(5''-phospho-D-ribosyl)-4-imidazolecarboxamide (R04640, EC 5.3.1.16). Catalysed by phosphoribosylformimino-5-aminoimidazole carboxamide ribotide isomerase: hisA (PAJ_1770).
5) N-(5'-Phospho-D-1'-ribulosylformimino)-5-amino-1-(5''-phospho-D-ribosyl)-4-imidazolecarboxamide => D-erythro-1-(Imidazol-4-yl)glycerol 3-phosphate. N-(5'-Phospho-D-1'-ribulosylformimino)-5-amino-1-(5''-phospho-D-ribosyl)-4-imidazolecarboxamide + L-Glutamine <=> D-erythro-1-(Imidazol-4-yl)glycerol 3-phosphate + 1-(5'-Phosphoribosyl)-5-amino-4-imidazolecarboxamide + L-Glutamate (R04558, EC 4.3.2.10). Catalysed by imidazole glycerol-phosphate synthase subunit HisF: hisF (PAJ_1771); imidazole glycerol-phosphate synthase subunit HisH: hisH (PAJ_1769).
6) D-erythro-1-(Imidazol-4-yl)glycerol 3-phosphate => 3-(Imidazol-4-yl)-2-oxopropyl phosphate. D-erythro-1-(Imidazol-4-yl)glycerol 3-phosphate <=> 3-(Imidazol-4-yl)-2-oxopropyl phosphate + H2O (R03457, EC 4.2.1.19). Catalysed by imidazoleglycerol-phosphate dehydratase / histidinol-phosphatase: hisB (PAJ_1767).
7) 3-(Imidazol-4-yl)-2-oxopropyl phosphate => L-Histidinol phosphate. L-Histidinol phosphate + 2-Oxoglutarate <=> 3-(Imidazol-4-yl)-2-oxopropyl phosphate + L-Glutamate (R03243, EC 2.6.1.9). Catalysed by histidinol-phosphate aminotransferase: hisC (PAJ_1766).
8) L-Histidinol phosphate => L-Histidinol. L-Histidinol phosphate + H2O <=> L-Histidinol + Orthophosphate (R03013, EC 3.1.3.15). Catalysed by imidazoleglycerol-phosphate dehydratase / histidinol-phosphatase: hisB.
9) L-Histidinol => L-Histidinal. L-Histidinol + NAD+ <=> L-Histidinal + NADH + H+ (R03012, EC 1.1.1.23). Catalysed by histidinol dehydrogenase: hisD (PAJ_1765).
10) L-Histidinal => L-Histidine. L-Histidinal + H2O + NAD+ <=> L-Histidine + NADH + H+ (R01163, EC 1.1.1.23). Catalysed by histidinol dehydrogenase: hisD.

## Reaction sequence 5
1) Phosphoenolpyruvate + D-Erythrose 4-phosphate => 2-Dehydro-3-deoxy-D-arabino-heptonate 7-phosphate. Phosphoenolpyruvate + D-Erythrose 4-phosphate + H2O <=> 2-Dehydro-3-deoxy-D-arabino-heptonate 7-phosphate + Orthophosphate (R01826, EC 2.5.1.54). Catalysed by 3-deoxy-7-phosphoheptulonate synthase: aroG (PAJ_0520), aroH (PAJ_1056), aroF (PAJ_2293).
2) 2-Dehydro-3-deoxy-D-arabino-heptonate 7-phosphate => 3-Dehydroquinate. 2-Dehydro-3-deoxy-D-arabino-heptonate 7-phosphate <=> 3-Dehydroquinate + Orthophosphate (R03083, EC 4.2.3.4). Catalysed by 3-dehydroquinate synthase: aroB (PAJ_2892).
3) 3-Dehydroquinate => 3-Dehydroshikimate. 3-Dehydroquinate <=> 3-Dehydroshikimate + H2O (R03084, EC 4.2.1.10). Catalysed by 3-dehydroquinate dehydratase I: aroD (PAJ_0046); 3-dehydroquinate dehydratase II: aroQ (PAJ_2795).
4) 3-Dehydroshikimate => Shikimate. Shikimate + NADP+ <=> 3-Dehydroshikimate + NADPH + H+ (R02413, EC 1.1.1.25). Catalysed by shikimate dehydrogenase: aroE (PAJ_2808).
5) Shikimate => Shikimate 3-phosphate. ATP + Shikimate <=> ADP + Shikimate 3-phosphate (R02412, EC 2.7.1.71). Catalysed by shikimate kinase: aroL (PAJ_0270), aroK (PAJ_2893).
6) Shikimate 3-phosphate => 5-O-(1-Carboxyvinyl)-3-phosphoshikimate. Phosphoenolpyruvate + Shikimate 3-phosphate <=> Orthophosphate + 5-O-(1-Carboxyvinyl)-3-phosphoshikimate (R03460, EC 2.5.1.19). Catalysed by 3-phosphoshikimate 1-carboxyvinyltransferase: aroA (PAJ_0674).
7) 5-O-(1-Carboxyvinyl)-3-phosphoshikimate => Chorismate. 5-O-(1-Carboxyvinyl)-3-phosphoshikimate <=> Chorismate + Orthophosphate (R01714, EC 4.2.3.5). Catalysed by chorismate synthase: aroC (PAJ_1976).

## Reaction sequence 6
1) Glycerone phosphate <=> D-Glyceraldehyde 3-phosphate. D-Glyceraldehyde 3-phosphate <=> Glycerone phosphate (R01015, EC 5.3.1.1). Catalysed by triosephosphate isomerase (TIM): tpiA (PAJ_3084).
2) D-Glyceraldehyde 3-phosphate <=> 3-Phospho-D-glyceroyl phosphate. D-Glyceraldehyde 3-phosphate + Orthophosphate + NAD+ <=> 3-Phospho-D-glyceroyl phosphate + NADH + H+ (R01061, EC 1.2.1.12). Catalysed by glyceraldehyde 3-phosphate dehydrogenase (phosphorylating): gapA (PAJ_1431).
3) 3-Phospho-D-glyceroyl phosphate <=> 3-Phospho-D-glycerate. ATP + 3-Phospho-D-glycerate <=> ADP + 3-Phospho-D-glyceroyl phosphate (R01512, EC 2.7.2.3). Catalysed by phosphoglycerate kinase: pgk (PAJ_2431).
4) 3-Phospho-D-glycerate <=> 2-Phospho-D-glycerate. 2-Phospho-D-glycerate <=> 3-Phospho-D-glycerate (R01518, EC 5.4.2.11). Catalysed by 2,3-bisphosphoglycerate-dependent phosphoglycerate mutase: gpmA (PAJ_0521), PAJ_2525; 2,3-bisphosphoglycerate-dependent phosphoglycerate mutase: gpmB (PAJ_3785).
5) 2-Phospho-D-glycerate <=> Phosphoenolpyruvate. 2-Phospho-D-glycerate <=> Phosphoenolpyruvate + H2O (R00658, EC 4.2.1.11). Catalysed by enolase 1/2/3: eno (PAJ_2349), PAJ_2526.
6) Phosphoenolpyruvate => Pyruvate. ATP + Pyruvate <=> ADP + Phosphoenolpyruvate (R00200, EC 2.7.1.40). Catalysed by pyruvate kinase: pykF (PAJ_1069), pykA (PAJ_1507).

## Reaction sequence 7
1) L-Glutamate => N-Acetyl-L-glutamate. Acetyl-CoA + L-Glutamate <=> CoA + N-Acetyl-L-glutamate (R00259, EC 2.3.1.1). Catalysed by amino-acid N-acetyltransferase: argA (PAJ_2380).
2) N-Acetyl-L-glutamate => N-Acetyl-L-glutamate 5-phosphate. ATP + N-Acetyl-L-glutamate <=> ADP + N-Acetyl-L-glutamate 5-phosphate (R02649, EC 2.7.2.8). Catalysed by acetylglutamate kinase: argB (PAJ_3060).
3) N-Acetyl-L-glutamate 5-phosphate => N-Acetyl-L-glutamate 5-semialdehyde. N-Acetyl-L-glutamate 5-semialdehyde + Orthophosphate + NADP+ <=> N-Acetyl-L-glutamate 5-phosphate + NADPH + H+ (R03443, EC 1.2.1.38). Catalysed by N-acetyl-gamma-glutamyl-phosphate reductase: argC (PAJ_3061).
4) N-Acetyl-L-glutamate 5-semialdehyde => N-Acetylornithine. N-Acetylornithine + 2-Oxoglutarate <=> N-Acetyl-L-glutamate 5-semialdehyde + L-Glutamate (R02283, EC 2.6.1.11). Catalysed by acetylornithine/N-succinyldiaminopimelate aminotransferase: argD.
5) N-Acetylornithine => L-Ornithine. N-Acetylornithine + H2O <=> Acetate + L-Ornithine (R00669, EC 3.5.1.16). Catalysed by acetylornithine deacetylase: argE (PAJ_0189), argE (PAJ_3062).

## Reaction sequence 8
1) D-Fructose 6-phosphate + D-Glyceraldehyde 3-phosphate <=> D-Erythrose 4-phosphate + D-Xylulose 5-phosphate (R01067, EC 2.2.1.1). Catalysed by transketolase: tktB (PAJ_0888), dxs (PAJ_0889), PAJ_1585, PAJ_1586, tktB (PAJ_2066), tktA (PAJ_2433).
2) D-Erythrose 4-phosphate + D-Fructose 6-phosphate <=> Sedoheptulose 7-phosphate + D-Glyceraldehyde 3-phosphate. Sedoheptulose 7-phosphate + D-Glyceraldehyde 3-phosphate <=> D-Erythrose 4-phosphate + D-Fructose 6-phosphate (R08575, EC 2.2.1.2). Catalysed by transaldolase: talB (PAJ_0005), talA (PAJ_2065).
3) Sedoheptulose 7-phosphate + D-Glyceraldehyde 3-phosphate <=> D-Ribose 5-phosphate + D-Xylulose 5-phosphate (R01641, EC 2.2.1.1). Catalysed by transketolase: tktB, dxs, PAJ_1585, PAJ_1586, tktA.
4) D-Xylulose 5-phosphate <=> D-Ribulose 5-phosphate. D-Ribulose 5-phosphate <=> D-Xylulose 5-phosphate (R01529, EC 5.1.3.1). Catalysed by ribulose-phosphate 3-epimerase: rpe (PAJ_2889).
5) D-Ribulose 5-phosphate <=> D-Ribose 5-phosphate. D-Ribose 5-phosphate <=> D-Ribulose 5-phosphate (R01056, EC 5.3.1.6). Catalysed by ribose 5-phosphate isomerase A: rpiA (PAJ_2425).

## Reaction sequence 9
1) 3-Phospho-D-glycerate <=> 3-Phosphonooxypyruvate. 3-Phospho-D-glycerate + NAD+ <=> 3-Phosphonooxypyruvate + NADH + H+ (R01513, EC 1.1.1.95). Catalysed by D-3-phosphoglycerate dehydrogenase / 2-oxoglutarate reductase: gyaR (PAJ_0961), serA (PAJ_2224), PAJ_2239, serA (PAJ_2424).
2) 3-Phosphonooxypyruvate <=> O-Phospho-L-serine. O-Phospho-L-serine + 2-Oxoglutarate <=> 3-Phosphonooxypyruvate + L-Glutamate (R04173, EC 2.6.1.52). Catalysed by phosphoserine aminotransferase: serC (PAJ_0673).
3) O-Phospho-L-serine => L-Serine. O-Phospho-L-serine + H2O <=> L-Serine + Orthophosphate (R00582, EC 3.1.3.3). Catalysed by phosphoserine phosphatase: serB (PAJ_3754).

## Reaction sequence 10
1) Chorismate <=> Prephenate (R01715, EC 5.4.99.5). Catalysed by chorismate mutase: aroQ (PAJ_p0279); chorismate mutase / prephenate dehydratase: pheA (PAJ_2291); chorismate mutase / prephenate dehydrogenase: tyrA (PAJ_2292).
2) Prephenate => Phenylpyruvate. Prephenate <=> Phenylpyruvate + H2O + CO2 (R01373, EC 4.2.1.51, 4.2.1.91). Catalysed by cyclohexadienyl dehydratase: pheC (PAJ_2610); chorismate mutase / prephenate dehydratase: pheA.
3) Phenylpyruvate => L-Phenylalanine. L-Phenylalanine + 2-Oxoglutarate <=> Phenylpyruvate + L-Glutamate (R00694, EC 2.6.1.1, 2.6.1.57, 2.6.1.9). Catalysed by aspartate aminotransferase: aspC (PAJ_0692); histidinol-phosphate aminotransferase: hisC; aromatic-amino-acid transaminase: tyrB (PAJ_3427).

## Reaction sequence 11
1) Chorismate => Prephenate. Reaction R01715 (aroQ, pheA, tyrA), as in step 1 of reaction sequence 10.
2) Prephenate => 3-(4-Hydroxyphenyl)pyruvate. Prephenate + NAD+ <=> 3-(4-Hydroxyphenyl)pyruvate + CO2 + NADH + H+ (R01728, EC 1.3.1.12). Catalysed by chorismate mutase / prephenate dehydrogenase: tyrA.
3) 3-(4-Hydroxyphenyl)pyruvate => L-Tyrosine. L-Tyrosine + 2-Oxoglutarate <=> 3-(4-Hydroxyphenyl)pyruvate + L-Glutamate (R00734, EC 2.6.1.1, 2.6.1.57, 2.6.1.9). Catalysed by aspartate aminotransferase: aspC; histidinol-phosphate aminotransferase: hisC; aromatic-amino-acid transaminase: tyrB.

## Reaction sequence 12
1) Oxaloacetate + Acetyl-CoA => Citrate. Citrate + CoA <=> Acetyl-CoA + H2O + Oxaloacetate (R00351, EC 2.3.3.1). Catalysed by citrate synthase: gltA (PAJ_0490).
2) Citrate => Isocitrate. Citrate <=> cis-Aconitate + H2O (R01325, EC 4.2.1.3). Catalysed by aconitate hydratase 2 / 2-methylisocitrate dehydratase: acnB (PAJ_0096); aconitate hydratase A / 2-methylisocitrate dehydratase: acnA (PAJ_1377). Then: Isocitrate <=> cis-Aconitate + H2O (R01900, EC 4.2.1.3). Catalysed by aconitate hydratase 2 / 2-methylisocitrate dehydratase: acnB; aconitate hydratase A / 2-methylisocitrate dehydratase: acnA. Alternatively: Citrate <=> Isocitrate (R01324, EC 4.2.1.3). Catalysed by aconitate hydratase 2 / 2-methylisocitrate dehydratase: acnB; aconitate hydratase A / 2-methylisocitrate dehydratase: acnA.
3) Isocitrate => 2-Oxoglutarate. Isocitrate + NADP+ <=> Oxalosuccinate + NADPH + H+ (R01899, EC 1.1.1.42). Catalysed by isocitrate dehydrogenase: icd (PAJ_0863). Then: Oxalosuccinate <=> 2-Oxoglutarate + CO2 (R00268, EC 1.1.1.42). Catalysed by isocitrate dehydrogenase: icd. Alternatively: Isocitrate + NADP+ <=> 2-Oxoglutarate + CO2 + NADPH + H+ (R00267, EC 1.1.1.42). Catalysed by isocitrate dehydrogenase: icd.

## Reaction sequence 13
1) L-Glutamate => L-Glutamyl 5-phosphate. ATP + L-Glutamate <=> ADP + L-Glutamyl 5-phosphate (R00239, EC 2.7.2.11). Catalysed by glutamate 5-kinase: proB (PAJ_0227).
2) L-Glutamyl 5-phosphate => L-Glutamate 5-semialdehyde. L-Glutamate 5-semialdehyde + Orthophosphate + NADP+ <=> L-Glutamyl 5-phosphate + NADPH + H+ (R03313, EC 1.2.1.41). Catalysed by glutamate-5-semialdehyde dehydrogenase: proA (PAJ_0228).
3) L-Glutamate 5-semialdehyde => (S)-1-Pyrroline-5-carboxylate. L-Glutamate 5-semialdehyde <=> (S)-1-Pyrroline-5-carboxylate + H2O (R03314). Non-enzymatic.
4) (S)-1-Pyrroline-5-carboxylate => L-Proline. L-Proline + NADP+ <=> (S)-1-Pyrroline-5-carboxylate + NADPH + H+ (R01251, EC 1.5.1.2). Catalysed by pyrroline-5-carboxylate reductase: proC (PAJ_0267).

## Reaction sequence 14
1) Carbamoyl phosphate + L-Ornithine => L-Citrulline. Carbamoyl phosphate + L-Ornithine <=> Orthophosphate + L-Citrulline (R01398, EC 2.1.3.3). Catalysed by ornithine carbamoyltransferase: argI (PAJ_3637).
2) L-Citrulline + L-Aspartate => N-(L-Arginino)succinate. ATP + L-Citrulline + L-Aspartate <=> AMP + Diphosphate + N-(L-Arginino)succinate (R01954, EC 6.3.4.5). Catalysed by argininosuccinate synthase: argG (PAJ_3059).
3) N-(L-Arginino)succinate => L-Arginine + Fumarate. N-(L-Arginino)succinate <=> Fumarate + L-Arginine (R01086, EC 4.3.2.1). Catalysed by argininosuccinate lyase: argH (PAJ_3058).

## Reaction sequence 15
1) L-Serine => O-Acetyl-L-serine. L-Serine + Acetyl-CoA <=> O-Acetyl-L-serine + CoA (R00586, EC 2.3.1.30). Catalysed by serine O-acetyltransferase: cysE (PAJ_3094).
2) O-Acetyl-L-serine + Hydrogen sulfide => L-Cysteine. O-Acetyl-L-serine + Hydrogen sulfide <=> L-Cysteine + Acetate (R00897, EC 2.5.1.47). Catalysed by cysteine synthase: cys11 (PAJ_0331), cysK (PAJ_2047).

## Reaction sequence 16
1) Chorismate => Anthranilate. Chorismate + Ammonia <=> Anthranilate + Pyruvate + H2O (R00985, EC 4.1.3.27). Catalysed by anthranilate synthase component I: trpE (PAJ_1389). Alternatively: Chorismate + L-Glutamine <=> Anthranilate + Pyruvate + L-Glutamate (R00986, EC 4.1.3.27). Catalysed by anthranilate synthase component I: trpE.
2) Anthranilate => N-(5-Phospho-D-ribosyl)anthranilate. N-(5-Phospho-D-ribosyl)anthranilate + Diphosphate <=> Anthranilate + 5-Phospho-alpha-D-ribose 1-diphosphate (R01073, EC 2.4.2.18). Catalysed by anthranilate phosphoribosyltransferase: trpD (PAJ_1390).
3) N-(5-Phospho-D-ribosyl)anthranilate <=> 1-(2-Carboxyphenylamino)-1-deoxy-D-ribulose 5-phosphate (R03509, EC 5.3.1.24). Catalysed by indole-3-glycerol phosphate synthase / phosphoribosylanthranilate isomerase: trpC (PAJ_1391).
4) 1-(2-Carboxyphenylamino)-1-deoxy-D-ribulose 5-phosphate => Indoleglycerol phosphate. 1-(2-Carboxyphenylamino)-1-deoxy-D-ribulose 5-phosphate <=> Indoleglycerol phosphate + CO2 + H2O (R03508, EC 4.1.1.48). Catalysed by indole-3-glycerol phosphate synthase / phosphoribosylanthranilate isomerase: trpC.
5) Indoleglycerol phosphate => L-Tryptophan. L-Serine + Indoleglycerol phosphate <=> L-Tryptophan + D-Glyceraldehyde 3-phosphate + H2O (R02722, EC 4.2.1.20). Catalysed by tryptophan synthase alpha chain: trpA (PAJ_1393); tryptophan synthase beta chain: trpB (PAJ_1392).

## Reaction sequence 17 (genes listed for only part of it)
1) Pyruvate => (R)-2-Methylmalate. Reaction R07399. No gene is listed for this step.
2) (R)-2-Methylmalate => 2-Methylmaleate. (R)-2-Methylmalate <=> 2-Methylmaleate + H2O (R03896, EC 4.2.1.35). Catalysed by 3-isopropylmalate/(R)-2-methylmalate dehydratase large subunit: leuC (PAJ_0051); 3-isopropylmalate/(R)-2-methylmalate dehydratase small subunit: leuD (PAJ_0050).
3) 2-Methylmaleate => D-erythro-3-Methylmalate. 2-Methylmaleate + H2O <=> D-erythro-3-Methylmalate (R03898, EC 4.2.1.35). Catalysed by 3-isopropylmalate/(R)-2-methylmalate dehydratase large subunit: leuC; 3-isopropylmalate/(R)-2-methylmalate dehydratase small subunit: leuD.
4) D-erythro-3-Methylmalate => 2-Oxobutanoate. 2-Oxobutanoate + CO2 + NADH + H+ <=> D-erythro-3-Methylmalate + NAD+ (R00994, EC 1.1.1.85). Catalysed by 3-isopropylmalate dehydrogenase: leuB (PAJ_0052).

## Reaction sequence 18 (genes listed for only part of it)
1) L-Methionine => S-Adenosyl-L-methionine. Orthophosphate + Diphosphate + S-Adenosyl-L-methionine <=> ATP + L-Methionine + H2O (R00177, EC 2.5.1.6). Catalysed by S-adenosylmethionine synthetase: metK (PAJ_2437).
2) S-Adenosyl-L-methionine => S-Adenosyl-L-homocysteine. Reaction R10404. No gene is listed for this step.
3) S-Adenosyl-L-homocysteine => S-Ribosyl-L-homocysteine. S-Adenosyl-L-homocysteine + H2O <=> S-Ribosyl-L-homocysteine + Adenine (R00194, EC 3.2.2.9). Catalysed by adenosylhomocysteine nucleosidase: mtnN (PAJ_0130).
4) S-Ribosyl-L-homocysteine => L-Homocysteine. S-Ribosyl-L-homocysteine <=> (S)-4,5-Dihydroxypentane-2,3-dione + L-Homocysteine (R01291, EC 4.4.1.21). Catalysed by S-ribosylhomocysteine lyase: luxS (PAJ_2302).
5) L-Homocysteine => L-Cystathionine. Reaction R10305. No gene is listed for this step.
6) L-Cystathionine => L-Cysteine. Reaction R01001. No gene is listed for this step.

## Reaction sequence 19 (genes listed for only part of it)
1) D-Ribulose 5-phosphate + Formaldehyde <=> D-arabino-Hex-3-ulose 6-phosphate. Reaction R05338. No gene is listed for this step.
2) D-arabino-Hex-3-ulose 6-phosphate <=> D-Fructose 6-phosphate. Reaction R05339. No gene is listed for this step.
3) D-Fructose 6-phosphate <=> D-Fructose 1,6-bisphosphate. ATP + D-Fructose 6-phosphate <=> ADP + D-Fructose 1,6-bisphosphate (R00756, EC 2.7.1.11). Catalysed by 6-phosphofructokinase 1: pfkA (PAJ_1193), pfkA (PAJ_3087).
4) D-Fructose 1,6-bisphosphate <=> D-Glyceraldehyde 3-phosphate. D-Fructose 1,6-bisphosphate <=> Glycerone phosphate + D-Glyceraldehyde 3-phosphate (R01068, EC 4.1.2.13). Catalysed by fructose-bisphosphate aldolase, class II: fbaA (PAJ_1195), fbaA (PAJ_1681), fbaA (PAJ_2430), fba (PAJ_2609), fbaA (PAJ_2661).

## Further reactions
* N-Acetyl-L-citrulline => L-Citrulline. N-Acetyl-L-citrulline + H2O <=> Acetate + L-Citrulline (R09107, EC 3.5.1.16). Catalysed by acetylornithine deacetylase: argE.
* L-Threonine => 2-Oxobutanoate. L-Threonine <=> 2-Oxobutanoate + Ammonia (R00996, EC 4.3.1.19). Catalysed by threonine dehydratase: tdcB (PAJ_0219), tdcB (PAJ_2704), ilvA (PAJ_3043).
* O-Phospho-L-homoserine => L-Threonine. O-Phospho-L-homoserine + H2O <=> L-Threonine + Orthophosphate (R01466, EC 4.2.3.1). Catalysed by threonine synthase: thrC (PAJ_0003).
* Prephenate => L-Arogenate. Oxaloacetate + L-Arogenate <=> L-Aspartate + Prephenate (R01731, EC 2.6.1.57). Catalysed by aromatic-amino-acid transaminase: tyrB.
* L-Arogenate => L-Phenylalanine. L-Arogenate <=> L-Phenylalanine + H2O + CO2 (R00691, EC 4.2.1.51, 4.2.1.91). Catalysed by cyclohexadienyl dehydratase: pheC; chorismate mutase / prephenate dehydratase: pheA.
* D-Ribose 5-phosphate => 5-Phospho-alpha-D-ribose 1-diphosphate. ATP + D-Ribose 5-phosphate <=> AMP + 5-Phospho-alpha-D-ribose 1-diphosphate (R01049, EC 2.7.6.1). Catalysed by ribose-phosphate pyrophosphokinase: prs (PAJ_0988).
* L-Aspartate 4-semialdehyde => L-2,4-Diaminobutanoate. L-Glutamate + L-Aspartate 4-semialdehyde <=> 2-Oxoglutarate + L-2,4-Diaminobutanoate (R06977, EC 2.6.1.76). Catalysed by diaminobutyrate-2-oxoglutarate transaminase: dat (PAJ_p0182).
* 3-Methyl-2-oxobutanoic acid => alpha-Isopropylmalate. alpha-Isopropylmalate + CoA <=> Acetyl-CoA + 3-Methyl-2-oxobutanoic acid + H2O (R01213, EC 2.3.3.13). Catalysed by 2-isopropylmalate synthase: leuA (PAJ_0053), leuA (PAJ_1185).
* alpha-Isopropylmalate => (2R,3S)-3-Isopropylmalate. (2R,3S)-3-Isopropylmalate <=> alpha-Isopropylmalate (R10170, EC 4.2.1.33). Catalysed by 3-isopropylmalate/(R)-2-methylmalate dehydratase large subunit: leuC; 3-isopropylmalate/(R)-2-methylmalate dehydratase small subunit: leuD.
* (2R,3S)-3-Isopropylmalate => 4-Methyl-2-oxopentanoate. (2R,3S)-3-Isopropylmalate + NAD+ <=> 4-Methyl-2-oxopentanoate + CO2 + NADH + H+ (R10052, EC 1.1.1.85). Catalysed by 3-isopropylmalate dehydrogenase: leuB.
* L-Aspartate <=> Oxaloacetate. L-Aspartate + 2-Oxoglutarate <=> Oxaloacetate + L-Glutamate (R00355, EC 2.6.1.1). Catalysed by aspartate aminotransferase: aspC.
* L-Aspartate => L-Asparagine. ATP + L-Aspartate + L-Glutamine + H2O <=> AMP + Diphosphate + L-Asparagine + L-Glutamate (R00578, EC 6.3.5.4). Catalysed by asparagine synthase (glutamine-hydrolysing): asnB (PAJ_0464), oxyD (PAJ_2519).
* L-Glutamate => L-Glutamine. ATP + L-Glutamate + Ammonia <=> ADP + Orthophosphate + L-Glutamine (R00253, EC 6.3.1.2). Catalysed by glutamine synthetase: glnA (PAJ_3152).
* L-Glutamine => L-Glutamate. 2 L-Glutamate + NADP+ <=> L-Glutamine + 2-Oxoglutarate + NADPH + H+ (R00114, EC 1.4.1.13). Catalysed by glutamate synthase (NADPH) large chain: gltA (PAJ_3566).
* L-Threonine <=> Glycine. L-Threonine <=> Glycine + Acetaldehyde (R00751, EC 4.1.2.48). Catalysed by threonine aldolase: ltaE (PAJ_0650).
* Glycine <=> L-Serine. 5,10-Methylenetetrahydrofolate + Glycine + H2O <=> Tetrahydrofolate + L-Serine (R00945, EC 2.1.2.1). Catalysed by glycine hydroxymethyltransferase: glyA1 (PAJ_2166).
* L-Serine => Pyruvate. L-Serine <=> Pyruvate + Ammonia (R00220, EC 4.3.1.17, 4.3.1.19). Catalysed by L-serine dehydratase: sdaA (PAJ_1461); threonine dehydratase: tdcB, ilvA.
* 2-Oxoglutarate <=> L-Glutamate. L-Alanine + 2-Oxoglutarate <=> Pyruvate + L-Glutamate (R00258, EC 2.6.1.2). Catalysed by alanine-synthesizing transaminase: yfbQ (PAJ_1926).
* (S)-1-Pyrroline-5-carboxylate => L-Proline. L-Proline + NAD+ <=> (S)-1-Pyrroline-5-carboxylate + NADH + H+ (R01248, EC 1.5.1.2). Catalysed by pyrroline-5-carboxylate reductase: proC.
* O-Phospho-L-serine => L-Cysteine. O-Phospho-L-serine + Hydrogen sulfide <=> L-Cysteine + Orthophosphate (R07274, EC 2.5.1.47). Catalysed by cysteine synthase: cys11, cysK.
* O-Acetyl-L-serine => S-Sulfo-L-cysteine. O-Acetyl-L-serine + Thiosulfate <=> S-Sulfo-L-cysteine + Acetate (R03132, EC 2.5.1.144). Catalysed by S-sulfo-L-cysteine synthase (O-acetyl-L-serine-dependent): cysM (PAJ_2053).
* L-Histidinol => L-Histidine. L-Histidinol + 2 NAD+ + H2O <=> L-Histidine + 2 NADH + 2 H+ (R01158, EC 1.1.1.23). Catalysed by histidinol dehydrogenase: hisD.
* L-Leucine <=> 4-Methyl-2-oxopentanoate. L-Leucine + 2-Oxoglutarate <=> 4-Methyl-2-oxopentanoate + L-Glutamate (R01090, EC 2.6.1.42). Catalysed by branched-chain amino acid aminotransferase: ilvE.

The pathway described above: Biosynthesis of amino acids - Pantoea ananatis AJ13355
KEGG pathway paj01230
Class: Pathway map

## Modules complete in this genome
* Valine/isoleucine biosynthesis, pyruvate => valine / 2-oxobutanoate => isoleucine (M00019)
* Serine biosynthesis, glycerate-3P => serine (M00020)
* Cysteine biosynthesis, serine => cysteine (M00021)
* Shikimate pathway, phosphoenolpyruvate + erythrose-4P => chorismate (M00022)
* Phenylalanine biosynthesis, chorismate => phenylpyruvate => phenylalanine (M00024)
* Tyrosine biosynthesis, chorismate => HPP => tyrosine (M00025)
* Histidine biosynthesis, PRPP => histidine (M00026)
* Ornithine biosynthesis, glutamate => ornithine (M00028)
* Citrate cycle, first carbon oxidation, oxaloacetate => 2-oxoglutarate (M00010)
* Glycolysis, core module involving three-carbon compounds (M00002)
* PRPP biosynthesis, ribose-5P => PRPP (M00005)
* Pentose phosphate pathway, non-oxidative phase, fructose-6P => ribose-5P (M00007)
* Proline biosynthesis, glutamate => proline (M00015)
* Lysine biosynthesis, succinyl-DAP pathway, aspartate => lysine (M00016)
* Methionine biosynthesis, aspartate => homoserine => methionine (M00017)
* Threonine biosynthesis, aspartate => homoserine => threonine (M00018)
* Isoleucine biosynthesis, threonine => 2-oxobutanoate => isoleucine (M00570)
* Leucine biosynthesis, 2-oxoisovalerate => 2-oxoisocaproate (M00432)
* Arginine biosynthesis, ornithine => arginine (M00844)
